Starch and sucrose metabolism in Neisseria sicca
Subsystem of 490.6 (emmamglass/PATHGENN), a genome-scale metabolic model of Neisseria sicca. It holds 11 reactions and 10 genes.
The model file names no subsystems; reactions are grouped by the subsystem or pathway that their identifiers have in BiGG, VMH, KEGG or MetaCyc, so a group may be only a fragment of its pathway.
Identifiers like lxy:O159_27230 are KEGG genes, often of other species, which seem to stand in for this genome's matching genes.

1. D-Glucoside glucohydrolase, EC 3.2.1.21
   D-Glucoside + H2O <=> D-Glucose + ROH  (cytosol)
   Genes: lxy:O159_27230 or now:GBF35_11770

2. Cellobiose Glucohydrolase, EC 3.2.1.21
   CELB + H2O <=> 2 beta-D-Glucose  (cytosol)
   Genes: lxy:O159_27230 or now:GBF35_11770

3. beta-D-Glucose 1-phosphate 1,6-phosphomutase, EC 5.4.2.6
   beta-D-Glucose 1-phosphate <=> beta-D-Glucose 6-phosphate  (cytosol)
   Genes: nsi:A6J88_00835

4. 1,4-alpha-D-Glucan:orthophosphate alpha-D-glucosyltransferase, EC 2.4.1.1
   Amylose + Glucose-1-phosphate <=> Starch + Phosphate  (cytosol)
   Genes: nsi:A6J88_10505 or nsi:A6J88_10510

5. Maltose-6'-phosphate 6-phosphoglucohydrolase, EC 3.2.1.122
   maltose-6-phosphate + H2O <=> ALPHA-D-GLUCOSE + 6-O-phosphonato-alpha-D-glucopyranose  (cytosol)
   Genes: elp:P12B_c3817

6. Maltose:phosphate 1-beta-D-glucosyltransferase, EC 2.4.1.8
   beta-D-Glucose 1-phosphate + ALPHA-D-GLUCOSE => Maltose + Phosphate  (cytosol)
   Genes: nsi:A6J88_00840

7. maltose glucohydrolase, EC 3.2.1.20
   H2O + Maltose <=> 2 ALPHA-D-GLUCOSE  (cytosol)
   Genes: dco:SAMEA4475696_1400

8. Alpha,Alpha-Trehalose-6-Phosphate Phosphoglucohydrolase, EC 3.2.1.122
   Trehalose 6-phosphate + H2O <=> ALPHA-D-GLUCOSE + 6-O-phosphonato-alpha-D-glucopyranose  (cytosol)
   Genes: elp:P12B_c3817

9. R06088, EC 3.2.1.20, 3.2.1.26, 3.2.1.48
   H2O + Sucrose <=> FRUCTOSE + ALPHA-D-GLUCOSE  (cytosol)
   Genes: dco:SAMEA4475696_1400

10. Hexokinase, EC 2.7.1.1, 2.7.1.4
   ATP + FRUCTOSE <=> ADP + H+ + 6-O-phosphonato-beta-D-fructofuranose  (cytosol)
   Genes: nsi:A6J88_12925

11. UDP glucuronic epimerase, EC 5.1.3.6
   UDPglucuronate <=> UDPgalacturonate  (cytosol)
   Genes: deo:CAY53_10930

Genes: lxy:O159_27230, now:GBF35_11770, nsi:A6J88_00835, nsi:A6J88_00840, nsi:A6J88_10505, nsi:A6J88_10510, elp:P12B_c3817, deo:CAY53_10930, dco:SAMEA4475696_1400, nsi:A6J88_12925